Latilactobacillus_curvatus_ELA204100__testmultiplegenomes.RAST.fbamodel (TheMEMOLab/SalmonMicrobialGenomeAtlas_SMGA): Glycine, serine and threonine metabolism
Organism: Latilactobacillus curvatus
8 reactions and 12 genes.
The model file names no subsystems; reactions are grouped by the subsystem or pathway that their identifiers have in BiGG, VMH, KEGG or MetaCyc, so a group may be only a fragment of its pathway.

1. ATP:L-aspartate 4-phosphotransferase, EC 2.7.2.4
   ATP + L-Aspartate <-> ADP + 4-Phospho-L-aspartate  (cytosol_0)
   Genes: Latilactobacillus_curvatus_ELA204100__testmultiplegenomes.RAST.CDS.1441

2. L-Aspartate-4-semialdehyde:NADP+ oxidoreductase (phosphorylating), EC 1.2.1.11
   NADPH + H+ + 4-Phospho-L-aspartate -> NADP + Phosphate + L-Aspartate4-semialdehyde  (cytosol_0)
   Genes: Latilactobacillus_curvatus_ELA204100__testmultiplegenomes.RAST.CDS.1433

3. L threonine ammonia lyase 2 oxobutanoate forming, EC 4.3.1.19
   L-Threonine -> NH3 + 2-Oxobutyrate  (cytosol_0)
   Genes: Latilactobacillus_curvatus_ELA204100__testmultiplegenomes.RAST.CDS.976

4. 3-Phospho-D-glycerate:NAD+ 2-oxidoreductase, EC 1.1.1.95
   NAD + 3-Phosphoglycerate <-> NADH + H+ + 3-Phosphonooxypyruvate  (cytosol_0)
   Genes: Latilactobacillus_curvatus_ELA204100__testmultiplegenomes.RAST.CDS.1607 or Latilactobacillus_curvatus_ELA204100__testmultiplegenomes.RAST.CDS.591

5. choline dehydrogenase, EC 1.1.1.1
   NAD + Choline <-> NADH + H+ + Betaine aldehyde  (cytosol_0)
   Genes: Latilactobacillus_curvatus_ELA204100__testmultiplegenomes.RAST.CDS.1151 or Latilactobacillus_curvatus_ELA204100__testmultiplegenomes.RAST.CDS.593 or Latilactobacillus_curvatus_ELA204100__testmultiplegenomes.RAST.CDS.992

6. L-serine ammonia-lyase, EC 4.2.1.13, 4.3.1.17, 4.3.1.19
   L-Serine -> NH3 + Pyruvate  (cytosol_0)
   Genes: (Latilactobacillus_curvatus_ELA204100__testmultiplegenomes.RAST.CDS.1827 and Latilactobacillus_curvatus_ELA204100__testmultiplegenomes.RAST.CDS.1828) or Latilactobacillus_curvatus_ELA204100__testmultiplegenomes.RAST.CDS.976

7. 5,10-Methylenetetrahydrofolate:glycine hydroxymethyltransferase, EC 2.1.2.1
   H2O + Glycine + 5-10-Methylenetetrahydrofolate <-> L-Serine + Tetrahydrofolate  (cytosol_0)
   Genes: Latilactobacillus_curvatus_ELA204100__testmultiplegenomes.RAST.CDS.451

8. S aminomethyldihydrolipoylprotein 6S tetrahydrofolate aminomethyltransferase ammonia forming, EC 2.1.2.10
   Tetrahydrofolate + S-Aminomethyldihydrolipoylprotein -> NH3 + 5-10-Methylenetetrahydrofolate + Dihydrolipolprotein  (cytosol_0)
   Genes: Latilactobacillus_curvatus_ELA204100__testmultiplegenomes.RAST.CDS.468